D-fructuronate degradation in an organism or community that the file does not name
Subsystem of filtered-Reactions.tbl (DriesClose/Validation-PaRMMoSaHN), a genome-scale metabolic model of an organism or community that the file does not name. It holds 7 reactions and 4 genes.

reaction | equation | compartment | EC | gene rule | PMID
rxn01775_c0: D-Mannonate:NAD+ 5-oxidoreductase | NAD + D-Mannonate <=> H+ + NADH + D-Fructuronate | cytosol | 1.1.1.57 | EABAIN_08810 | -
rxn03885_c0: D-mannonate hydro-lyase | D-Mannonate => H2O + 2-keto-3-deoxygluconate | cytosol | 4.2.1.8 | EABAIN_08805 | -
rxn01123_c0: ATP:2-dehydro-3-deoxy-D-gluconate 6-phosphotransferase | ATP + 2-keto-3-deoxygluconate => H+ + ADP + 2-Keto-3-deoxy-6-phosphogluconate | cytosol | 2.7.1.178, 2.7.1.45 | EABAIN_08785 | -
rxn03884_c0: 2-dehydro-3-deoxy-D-gluconate-6-phosphate D-glyceraldehyde-3-phosphate-lyase | 2-Keto-3-deoxy-6-phosphogluconate <=> Pyruvate + Glyceraldehyde3-phosphate | cytosol | 4.1.2.55, 4.1.2.14 | - | -
rxn00783_c0: 2-dehydro-3-deoxy-D-galactonate-6-phosphate D-glyceraldehyde-3-phosphate-lyase (pyruvate-forming) | 2-Dehydro-3-deoxy-D-galactonate 6-phosphate <=> Pyruvate + Glyceraldehyde3-phosphate | cytosol | 4.1.2.55, 4.1.2.14 | - | -
rxn15044_c0: D-4-Hydroxy-2-oxoglutarate glyoxylate-lyase | (2R)-2-hydroxy-4-oxopentanedioate <=> Pyruvate + Glyoxalate | cytosol | 4.1.2.55, 4.1.2.14 | EABAIN_03340 | -
rxn15220_c0: ATP:2-dehydro-3-deoxy-D-gluconate 6-phosphotransferase | ATP + 2-keto-3-deoxygluconate => H+ + ADP + 2-Dehydro-3-deoxy-D-galactonate 6-phosphate | cytosol | 2.7.1.178, 2.7.1.45 | EABAIN_08785 | -

Genes: EABAIN_08785, EABAIN_08810, EABAIN_08805, EABAIN_03340